Pinene, camphor and geraniol degradation - Escherichia coli O111:H- 11128 (EHEC)
KEGG pathway eoi00907
Organism: Escherichia coli O111:H- 11128 (EHEC) (Prokaryotes > Bacteria > Enterobacteria > Escherichia)
The steps and any description are KEGG's general ones. This genome's genes are matched to them by orthology.
Class: Metabolism > Metabolism of terpenoids and polyketides

Reactions:
Geraniol => Geranial. Geraniol + NADP+ <=> Geranial + NADPH + H+ (R03581, EC 1.1.1.183). Catalysed by alcohol/geraniol dehydrogenase (NADP+): yjgB (ECO111_5148).
7-Methyl-3-oxo-6-octenoyl-CoA => 5-Methylhex-4-enoyl-CoA. 7-Methyl-3-oxo-6-octenoyl-CoA + CoA <=> 5-Methylhex-4-enoyl-CoA + Acetyl-CoA (R08091, EC 2.3.1.16). Catalysed by acetyl-CoA acyltransferase: yfcY (ECO111_3089), fadA (ECO111_4671).
(2E)-5-Methylhexa-2,4-dienoyl-CoA => 3-Hydroxy-5-methylhex-4-enoyl-CoA. (2E)-5-Methylhexa-2,4-dienoyl-CoA + H2O <=> 3-Hydroxy-5-methylhex-4-enoyl-CoA (R08093, EC 4.2.1.17). Catalysed by enoyl-CoA hydratase: paaF (ECO111_1787); 3-hydroxyacyl-CoA dehydrogenase / enoyl-CoA hydratase / 3-hydroxybutyryl-CoA epimerase: yfcX (ECO111_3088); 3-hydroxyacyl-CoA dehydrogenase / enoyl-CoA hydratase / 3-hydroxybutyryl-CoA epimerase / enoyl-CoA isomerase: fadB (ECO111_4672).
3-Hydroxy-5-methylhex-4-enoyl-CoA => 5-Methyl-3-oxo-4-hexenoyl-CoA. 3-Hydroxy-5-methylhex-4-enoyl-CoA + NAD+ <=> 5-Methyl-3-oxo-4-hexenoyl-CoA + NADH + H+ (R08094, EC 1.1.1.35). Catalysed by 3-hydroxyacyl-CoA dehydrogenase / enoyl-CoA hydratase / 3-hydroxybutyryl-CoA epimerase: yfcX; 3-hydroxyacyl-CoA dehydrogenase / enoyl-CoA hydratase / 3-hydroxybutyryl-CoA epimerase / enoyl-CoA isomerase: fadB.
5-Methyl-3-oxo-4-hexenoyl-CoA => 3-Methylcrotonyl-CoA. 5-Methyl-3-oxo-4-hexenoyl-CoA + CoA <=> 3-Methylcrotonyl-CoA + Acetyl-CoA (R08095, EC 2.3.1.16). Catalysed by acetyl-CoA acyltransferase: yfcY, fadA.
cis-2-Methyl-5-isopropylhexa-2,5-dienoyl-CoA => 3-Hydroxy-2,6-dimethyl-5-methylene-heptanoyl-CoA. cis-2-Methyl-5-isopropylhexa-2,5-dienoyl-CoA + H2O <=> 3-Hydroxy-2,6-dimethyl-5-methylene-heptanoyl-CoA (R06411, EC 4.2.1.17). Catalysed by enoyl-CoA hydratase: paaF; 3-hydroxyacyl-CoA dehydrogenase / enoyl-CoA hydratase / 3-hydroxybutyryl-CoA epimerase: yfcX; 3-hydroxyacyl-CoA dehydrogenase / enoyl-CoA hydratase / 3-hydroxybutyryl-CoA epimerase / enoyl-CoA isomerase: fadB.
trans-2-Methyl-5-isopropylhexa-2,5-dienoyl-CoA => 3-Hydroxy-2,6-dimethyl-5-methylene-heptanoyl-CoA. trans-2-Methyl-5-isopropylhexa-2,5-dienoyl-CoA + H2O <=> 3-Hydroxy-2,6-dimethyl-5-methylene-heptanoyl-CoA (R06412, EC 4.2.1.17). Catalysed by enoyl-CoA hydratase: paaF; 3-hydroxyacyl-CoA dehydrogenase / enoyl-CoA hydratase / 3-hydroxybutyryl-CoA epimerase: yfcX; 3-hydroxyacyl-CoA dehydrogenase / enoyl-CoA hydratase / 3-hydroxybutyryl-CoA epimerase / enoyl-CoA isomerase: fadB.
Nerol => cis-Citral. Nerol + NADP+ <=> cis-Citral + NADPH + H+ (R08083, EC 1.1.1.183). Catalysed by alcohol/geraniol dehydrogenase (NADP+): yjgB.
